Glutathione metabolism in Enterobacter cloacae subsp cloacae ATCC 13047
Subsystem of AGORA2 Enterobacter cloacae subsp cloacae ATCC 13047, a genome-scale metabolic model of Enterobacter cloacae subsp cloacae ATCC 13047, version 2.01. It holds 12 reactions and 22 genes.

- L-cysteinylglycine + H2O => L-cysteine + Glycine in the cytosol. Alanyl Aminopeptidase (Cys-Gly) (EC 3.4.11.1, 3.4.11.2, 3.4.11.23, 3.4.13.-, 3.4.13.18), encoded by (ECL_00970 or YP_003611482.1) or (ECL_03785 or ECL_04594) or ECL_02707 or ECL_01067 or ECL_02891 or ECL_03872 or ECL_02891. Rhea 28786; KEGG R00899; MetaNetX MNXR95828.
- ATP + L-cysteine + L-glutamate => ADP + gamma-L-Glutamyl-L-cysteine + H+ + phosphate in the cytosol. Gamma-Glutamylcysteine Synthetase (EC 6.3.2.2), encoded by YP_003614510.1 or ECL_04027. Rhea 13288; KEGG R00894; MetaNetX MNXR100074.
- ATP + gamma-L-Glutamyl-L-cysteine + Glycine => ADP + Reduced glutathione + H+ + phosphate in the cytosol. Glutathione Synthetase (EC 6.3.2.3), encoded by YP_003614757.1 or ECL_04276. Rhea 13560; KEGG R00497; MetaNetX MNXR100450.
- CoA + Reduced glutathione + NADP+ <=> CoA-glutathione + NADPH in the cytosol. glutathione:NADP+ oxidoreductase (CoA-acylating), encoded by ECL_00487.
- 15(S)-HPETE(1-) + 2 Reduced glutathione <=> Oxidized glutathione + H2O + (15S)-15-Hydroxy-5,8,11-cis-13-trans-eicosatetraenoate in the cytosol. Glutathione: 15-HPETE oxidoreductase, encoded by ECL_02411.
- 2 Reduced glutathione + NADP+ <=> Oxidized glutathione + H+ + NADPH in the cytosol. glutathione disulfide reductase (EC 1.8.1.7), encoded by YP_003615390.1 or ECL_04917. MetaNetX MNXR2826.
- 2 Reduced glutathione + Hydrogen peroxide => Oxidized glutathione + 2 H2O in the cytosol. Glutathione Peroxidase (EC 1.11.1.9), encoded by ECL_02411 or ECL_02411. MetaNetX MNXR2828.
- (gamma-Glutamylcysteine)n-glycine + Reduced glutathione <=> [Glu(-Cys)]n+1-Gly + Glycine in the cytosol. Glutathione:poly(4-glutamyl-cysteinyl)glycine 4-glutamylcysteinyltransferase, encoded by YP_003611561.1.
- 5-oxoprolinate + ATP + 2 H2O => ADP + L-glutamate + H+ + phosphate in the cytosol. 5-Oxoproline Amidohydrolase (ATP-Hydrolysing) (Ir) (EC 3.5.2.9), encoded by ECL_04268 or YP_003614749.1. MetaNetX MNXR33124.
- L-3-Cyanoalanine + L-glutamate + H+ <=> gamma-Glutamyl-beta-cyanoalanine + H2O in the cytosol. (5-Glutamyl)-peptide:amino-acid 5-glutamyltransferase (EC 2.3.2.2), encoded by YP_003615281.1 or ECL_01051 or ECL_04805. MetaNetX MNXR74185.
- L-3-Cyanoalanine + L-glutamate + 2 H+ => gamma-Glutamyl-3-aminopropiononitrile + CO2 + H2O in the cytosol. (5-Glutamyl)-peptide:amino-acid 5-glutamyltransferase (EC 2.3.2.2), encoded by YP_003615281.1 or ECL_01051 or ECL_04805. MetaNetX MNXR79647.
- L-cysteinylglycine + L-glutamate => Reduced glutathione + H2O in the cytosol. Gamma-glutamyltransferase (EC 2.3.2.2), encoded by YP_003615281.1 or ECL_01051 or ECL_04805. MetaNetX MNXR31648.